Reactions with no subsystem in an organism or community that the file does not name
Subsystem of ModelinRefCondition_sqdg180_c (bgoli/cbmpy-dev), a genome-scale metabolic model of an organism or community that the file does not name. It holds 47 reactions.

- 0.13211 Digalactosyl-diacylglycerol(n-C16) + 0.009757 Digalactosyl-diacylglycerol(n-C16_1) + 0.00226 Digalactosyl-diacylglycerol(n-C18_0) + 0.002953 Digalactosyl-diacylglycerol(n-C18_1) + 0.002953 Digalactosyl-diacylglycerol(n-C18_1) + 0.033727 Digalactosyl-diacylglycerol(n-C18_2) + 0.073361 Digalactosyl-diacylglycerol(n-C18_3) + 0.000963 Digalactosyl-diacylglycerol(n-C18_3) + 0.00398 Digalactosyl-diacylglycerol(n-C18_4) + 0.192938 1,2-Diacyl-3-beta-D-galactosyl-sn-glycerol (n-C16) + 0.01123 1,2-Diacyl-3-beta-D-galactosyl-sn-glycerol (n-C16_1) + 0.000497 1,2-Diacyl-3-beta-D-galactosyl-sn-glycerol (n-C18_0) + 0.004602 1,2-Diacyl-3-beta-D-galactosyl-sn-glycerol (n-C18_1) + 0.004602 1,2-Diacyl-3-beta-D-galactosyl-sn-glycerol (n-C18_1) + 0.061434 1,2-Diacyl-3-beta-D-galactosyl-sn-glycerol (n-C18_2) + 0.091587 1,2-Diacyl-3-beta-D-galactosyl-sn-glycerol (n-C18_3) + 0.00046 1,2-Diacyl-3-beta-D-galactosyl-sn-glycerol (n-C18_3) + 0.002761 1,2-Diacyl-3-beta-D-galactosyl-sn-glycerol (n-C18_4) + 0.05087 Phosphatidylglycerol (dihexadecanoyl, n-C16_0) + 0.000867 Phosphatidylglycerol (dihexadec-9-enoyl, n-C16_1) + 0.001744 Phosphatidylglycerol (dioctadecanoyl, n-C18_0) + 0.003246 Phosphatidylglycerol (dioctadec-9-enoyl, n-C18_1) + 0.003246 Phosphatidylglycerol (dioctadec-enoyl, n-C18_1) + 0.032967 Phosphatidylglycerol (dioctadec-9-12-dienoyl, n-C18_2) + 6e-06 Phosphatidylglycerol (dioctadec-6-9-12-trienoyl, n-C18_3) + 0.008236 Phosphatidylglycerol (dioctadec-9-12-15-trienoyl, n-C18_3) + 6e-06 Phosphatidylglycerol (dioctadec-6-9-12-15-tetraenoyl, n-C18_4) + 0.151958 Sulfoquinovosyldiacylglycerol (n-C16_0) + 0.017555 Sulfoquinovosyldiacylglycerol (n-C16_1) + 0.003336 Sulfoquinovosyldiacylglycerol (n-C18_0) + 0.01952 Sulfoquinovosyldiacylglycerol (n-C18_1) + 0.01952 Sulfoquinovosyldiacylglycerol (n-C18_1) + 0.051887 Sulfoquinovosyldiacylglycerol (n-C18_2) + 0.001606 Sulfoquinovosyldiacylglycerol (n-C18_3) + 0.002224 Sulfoquinovosyldiacylglycerol (n-C18_3) + 6e-06 Sulfoquinovosyldiacylglycerol (n-C18_4) => Biomass Lipid in the cytosol. BiomassLipid, no gene assigned.
- 4.60008 Biomass Protein [cytosol] + 0.100827 Biomass DNA [cytosol] + 0.530238 Biomass RNA [cytosol] + 0.025228 Biomass Peptidoglycan [periplasm] + 0.025228 Biomass LPS [cytosol] + 0.157195 Biomass Lipid [cytosol] + 0.0684302 Biomass Soluble Pool [cytosol] + 0.232742 Biomass Ion [cytosol] + 0.0109472 Biomass Pigment [cytosol] + 16.8801 ATP [cytosol] + 12.28 H2O [cytosol] => 16.8801 ADP [cytosol] + 16.8801 H+ [cytosol] + 16.8725 Phosphate [cytosol]. BiomassMixo, no gene assigned.
- 4.60008 Biomass Protein [cytosol] + 0.100827 Biomass DNA [cytosol] + 0.530238 Biomass RNA [cytosol] + 0.025228 Biomass Peptidoglycan [periplasm] + 0.025228 Biomass LPS [cytosol] + 0.157195 Biomass Lipid [cytosol] + 0.0684302 Biomass Soluble Pool [cytosol] + 0.232742 Biomass Ion [cytosol] + 0.0109472 Biomass Pigment [cytosol] + 17.7001 ATP [cytosol] + 13.1 H2O [cytosol] => 17.7001 ADP [cytosol] + 17.7001 H+ [cytosol] + 17.6925 Phosphate [cytosol]. BiomassHetero, no gene assigned.
- 4.60008 Biomass Protein [cytosol] + 0.100827 Biomass DNA [cytosol] + 0.530238 Biomass RNA [cytosol] + 0.025228 Biomass Peptidoglycan [periplasm] + 0.025228 Biomass LPS [cytosol] + 0.157195 Biomass Lipid [cytosol] + 0.0684302 Biomass Soluble Pool [cytosol] + 0.232742 Biomass Ion [cytosol] + 0.0109472 Biomass Pigment [cytosol] + 0.21031 Biomass Glycogen [cytosol] + 31.8401 ATP [cytosol] + 27.24 H2O [cytosol] => 31.8401 ADP [cytosol] + 31.8401 H+ [cytosol] + 31.8325 Phosphate [cytosol]. BiomassAuto, no gene assigned.
- Glycogen => Biomass Glycogen in the cytosol. BiomassGlycogen, no gene assigned.
- S-Adenosyl-L-methionine + DNA => H+ + S-Adenosyl-L-homocysteine + DNA 5-methylcytosine in the cytosol. DNA (cytosine-5-)-methyltransferase, no gene assigned.
- H+ + Nicotinamide adenine dinucleotide - reduced + Hydroxypyruvate => Nicotinamide adenine dinucleotide + (R)-Glycerate in the cytosol. hydroxypyruvate reductase (NADH), no gene assigned.
- Nicotinamide adenine dinucleotide + H2O + Acetaldehyde <=> 2 H+ + Nicotinamide adenine dinucleotide - reduced + Acetate in the cytosol. aldehyde dehydrogenase (acetaldehyde, NAD), no gene assigned.
- L-Glutamate + N2-Acetyl-L-ornithine <=> N-Acetyl-L-glutamate + Ornithine in the cytosol. ornithine transacetylase reversible, no gene assigned.
- dTDPglucose <=> dTDPgalactose in the cytosol. MNXR6118, no gene assigned.
- CTP + D-Glucose 1-phosphate + H+ => CDPglucose + Diphosphate in the cytosol. MNXR33817, no gene assigned.
- H+ + Nicotinamide adenine dinucleotide phosphate - reduced + (S)-2-Acetolactate => Nicotinamide adenine dinucleotide phosphate + (R)-2,3-Dihydroxy-3-methylbutanoate in the cytosol. acetohydroxy acid isomeroreductase, no gene assigned.
- ATP + Acetyl-CoA + Bicarbonate <=> ADP + H+ + Malonyl-CoA + Phosphate in the cytosol. acetyl-CoA carboxylase, reversible reaction, no gene assigned.
- 0.309673 Chlorophyll a + 0.0032588 5-Methyltetrahydrofolate + 0.000782257 Undecaprenyl diphosphate + 0.0985574 Spermidine + 0.0240303 Phylloquinone + 0.00143602 Succinyl-CoA + 0.00326318 5,10-Methylenetetrahydrofolate + 0.0032588 Reduced glutathione + 0.0032588 Heme O + 0.0032588 Heme A + 0.00326362 Protoheme + 0.00326318 Flavin adenine dinucleotide oxidized + 0.0032588 S-Adenosyl-L-methionine + 0.000652738 Nicotinamide adenine dinucleotide - reduced + 0.0261098 Nicotinamide adenine dinucleotide + 0.0048955 Nicotinamide adenine dinucleotide phosphate - reduced + 0.00163188 Nicotinamide adenine dinucleotide phosphate + 0.00407715 Acetyl-CoA + 0.000456918 Malonyl-CoA + 0.00244775 Coenzyme A + 0.00326362 Riboflavin + 0.0032588 Adenosylcobalamin + 0.486189 Putrescine + 0.0032588 10-Formyltetrahydrofolate + 0.00326362 5,6,7,8-Tetrahydrofolate + 0.0032588 chorismate => Biomass Soluble Pool in the cytosol. BiomassSolubleP, no gene assigned.
- 2 Acetyl-CoA => Acetoacetyl-CoA + Coenzyme A in the cytosol. B-ketotiolase, no gene assigned.
- ATP + Thiamin monophosphate <=> ADP + Thiamine diphosphate in the cytosol. thiamine-phosphate kinase, no gene assigned.
- 5-Guanidino-2-oxopentanoate => 4-Guanidinobutanal + CO2 in the cytosol. MNXR7081, no gene assigned.
- 1-(5-Phosphoribosyl)-5-[(5-phosphoribosylamino)methylideneamino]imidazole-4-carboxamide => 5-[(5-phospho-1-deoxyribulos-1-ylamino)methylideneamino]-1-(5-phosphoribosyl)imidazole-4-carboxamide in the cytosol. 1-(5-phosphoribosyl)-5-[(5-phosphoribosylamino)methylideneamino)imidazole-4-carboxamide isomerase (irreversible), no gene assigned.
- 2 H+ + 2 Reduced ferredoxin + Oxidized thioredoxin => 2 Oxidized ferredoxin + Reduced thioredoxin in the cytosol. ferredoxin_thioredoxin reductase (EC 1.8.7.2), no gene assigned.
- R-Acetoin + Nicotinamide adenine dinucleotide phosphate - reduced + H+ <=> Nicotinamide adenine dinucleotide phosphate + butane-2,3-diol in the cytosol. 23BDD, no gene assigned.
- H+ + Nicotinamide adenine dinucleotide phosphate - reduced + (S)-2-Aceto-2-hydroxybutanoate => Nicotinamide adenine dinucleotide phosphate + (R)-2,3-Dihydroxy-3-methylpentanoate in the cytosol. ketol-acid reductoisomerase (2-Aceto-2-hydroxybutanoate), no gene assigned.
- 5,10-Methenyltetrahydrofolate + N1-(5-Phospho-D-ribosyl)glycinamide + H2O => 2 H+ + 5,6,7,8-Tetrahydrofolate + N2-Formyl-N1-(5-phospho-D-ribosyl)glycinamide in the cytosol. MNXR15637, no gene assigned.
- H2O + L-Glutamate + H+ + 2,3,4,5-Tetrahydrodipicolinate => LL-2,6-Diaminoheptanedioate + 2-Oxoglutarate in the cytosol. MNXR33992, no gene assigned.
- Citrate <=> H2O + cis-Aconitate in the cytosol. ACONT1, no gene assigned.
- cis-Aconitate + H2O <=> Isocitrate in the cytosol. ACONT2, no gene assigned.
- H+ + Nicotinamide adenine dinucleotide phosphate - reduced + 3-Dehydroshikimate => Nicotinamide adenine dinucleotide phosphate + Shikimate in the cytosol. shikimate dehydrogenase, no gene assigned.
- Nicotinamide adenine dinucleotide + Glycolate => H+ + Nicotinamide adenine dinucleotide - reduced + Glyoxylate in the cytosol. Glycolate oxidase (nadh), no gene assigned.
- L-Alanine + Glyoxylate <=> Pyruvate + Glycine in the cytosol. serine-glyoxilate aminotransferase(2), no gene assigned.
- 0.0849442 L-Alanine + 0.050423 L-Arginine + 0.0405602 L-Asparagine + 0.050323 L-Aspartate + 0.00996374 L-Cysteine + 0.0556556 L-Glutamine + 0.0605881 L-Glutamate + 0.0738726 Glycine + 0.018619 L-Histidine + 0.0628011 L-Isoleucine + 0.114131 L-Leucine + 0.0418688 L-Lysine + 0.0196255 L-Methionine + 0.040158 L-Phenylalanine + 0.0513274 L-Proline + 0.0580707 L-Serine + 0.0549512 L-Threonine + 0.0154991 L-Tryptophan + 0.0291865 L-Tyrosine + 0.0674315 L-Valine + 4.32 ATP + 4.32 H2O => 4.32 ADP + 4.32 Phosphate + 4.32 H+ + Biomass Protein in the cytosol. BiomassProtein, no gene assigned.
- H+ + Nicotinamide adenine dinucleotide - reduced + Pyruvate + Ammonium => Nicotinamide adenine dinucleotide + H2O + L-Alanine in the cytosol. L-alanine dehydrogenase, no gene assigned.
- acyl carrier protein + Acetyl-CoA <=> Coenzyme A + Acetyl-ACP in the cytosol. Acetyl-CoA ACP transacylase, no gene assigned.
- D-Glucose 6-phosphate <=> D-Fructose 6-phosphate in the cytosol. Glucose-6-phosphate isomerase (2), no gene assigned.
- H+ + Nicotinamide adenine dinucleotide phosphate - reduced + Protochlorophyllide => Nicotinamide adenine dinucleotide phosphate + Chlorophyllide a in the cytosol. protochlorophyllide oxidoreductase, no gene assigned.
- 0.726986 potassium + 0.0488094 Ammonium + 0.0325395 magnesium + 0.0193863 Calcium + 0.0292857 Fe2+ + 0.0292857 Fe3+ + 0.0129242 Cu2+ + 0.0130144 Mn2+ + 0.0130157 Molybdate + 0.0130157 Co2+ + 0.0129242 Zinc + 0.0162712 Sulfate + 0.0162712 Phosphate + 0.0162712 Sodium => Biomass Ion in the cytosol. BiomassIon, no gene assigned.
- O2 + (S)-Dihydroorotate <=> Hydrogen peroxide + Orotate in the cytosol. dihydoorotic acid dehydrogenase, no gene assigned.
- ATP + L-Threonine => ADP + H+ + L-Threonine O-3-phosphate in the cytosol. threonine-phosphate synthase, no gene assigned.
- Phosphoenolpyruvate + Shikimate 5-phosphate => Phosphate + 5-O-(1-Carboxyvinyl)-3-phosphoshikimate in the cytosol. 3-phosphoshikimate 1-carboxyvinyltransferase, irreversible, no gene assigned.
- 0.260952 dATP + 0.23825 dCTP + 0.238944 dGTP + 0.261854 dTTP + 3.36 ATP + 3.36 H2O => 3.36 ADP + 3.36 Phosphate + 3.36 H+ + Diphosphate + Biomass DNA in the cytosol. BiomassDNA, no gene assigned.
- H2O + L-Arginine => Ammonium + L-Citrulline in the cytosol. L-Arginine deiminase, no gene assigned.
- 2.66686 ATP + 0.259035 UTP + 0.234046 CTP + 0.250058 GTP + 2.41 H2O => 2.41 ADP + 2.41 Phosphate + 2.41 H+ + Diphosphate + Biomass RNA in the cytosol. BiomassRNA, no gene assigned.
- Hydrogen sulfide + O Acetyl L homoserine => H+ + Acetate + L-Homocysteine in the cytosol. O-Acetyl-L-homoserine acetate-lyase (adding methanethiol), no gene assigned.
- Lipid A Disaccharide => Biomass LPS in the cytosol. BiomassLPS, no gene assigned.
- Nicotinamide adenine dinucleotide + 3-Hydroxy-2-methylpropanoate => H+ + Nicotinamide adenine dinucleotide - reduced + (S)-Methylmalonate semialdehyde in the cytosol. 3-hydroxyisobutyrate dehydrogenase, no gene assigned.
- 0.147453 gamma-Carotene + 0.31261 beta-Carotene + 0.265419 Zeaxanthin + 0.230031 Echinenone + 0.00132253 gamma-Tocopherol + 0.0240463 alpha-Tocopherol + 0.0204399 delta-Tocopherol + 0.00132253 beta-Tocopherol => Biomass Pigment in the cytosol. BiomassPigment, no gene assigned.
- ATP + dAMP <=> ADP + dADP in the cytosol. deoxyadenylate kinase, no gene assigned.
- Nicotinamide adenine dinucleotide + Phosphate + Glyceraldehyde 3-phosphate => H+ + Nicotinamide adenine dinucleotide - reduced + 3-Phospho-D-glyceroyl phosphate in the cytosol. glyceraldehyde-3-phosphate dehydrogenase, no gene assigned.
- ATP + CO2 + 7,8-Diaminononanoate <=> ADP + 3 H+ + Phosphate + Dethiobiotin in the cytosol. dethiobiotin synthase, no gene assigned.